Cardiolipin Biosynthesis CL(10:0/15:0/i-15:0/24:0) (SMP0178018)

Organism: Homo sapiens
Category: Metabolite Pathway / Metabolic

Description
Cardiolipin (CL) is an important component of the inner mitochondrial membrane where it constitutes about 20% of the total lipid composition. It is essential for the optimal function of numerous enzymes that are involved in mitochondrial energy metabolism (Wikipedia). Cardiolipin biosynthesis occurs mainly in the mitochondria, but there also exists an alternative synthesis route for CDP-diacylglycerol that takes place in the endoplasmic reticulum. This second route may supplement this pathway. All membrane-localized enzymes are coloured dark green in the image. First, dihydroxyacetone phosphate (or glycerone phosphate) from glycolysis is used by the cytosolic enzyme glycerol-3-phosphate dehydrogenase [NAD(+)] to synthesize sn-glycerol 3-phosphate. Second, the mitochondrial outer membrane enzyme glycerol-3-phosphate acyltransferase esterifies an acyl-group to the sn-1 position of sn-glycerol 3-phosphate to form 1-acyl-sn-glycerol 3-phosphate (lysophosphatidic acid or LPA). Third, the enzyme 1-acyl-sn-glycerol-3-phosphate acyltransferase converts LPA into phosphatidic acid (PA or 1,2-diacyl-sn-glycerol 3-phosphate) by esterifying an acyl-group to the sn-2 position of the glycerol backbone. PA is then transferred to the inner mitochondrial membrane to continue cardiolipin synthesis. Fourth, magnesium-dependent phosphatidate cytidylyltransferase catalyzes the conversion of PA into CDP-diacylglycerol. Fifth, CDP-diacylglycerol--glycerol-3-phosphate 3-phosphatidyltransferase synthesizes phosphatidylglycerophosphate (PGP). Sixth, phosphatidylglycerophosphatase and protein-tyrosine phosphatase dephosphorylates PGP to form phosphatidylglycerol (PG). Last, cardiolipin synthase catalyzes the synthesis of cardiolipin by transferring a phosphatidyl group from a second CDP-diacylglycerol to PG. It requires a divalent metal cation cofactor.

Reactions among these elements
1. Dihydroxyacetone phosphate + NADH => Glycerol 3-phosphate + NAD; catalysed by Glycerol-3-phosphate dehydrogenase [NAD(+)], cytoplasmic (GPD1)
2. Decanoyl-CoA + Glycerol 3-phosphate => Coenzyme A + LysoPA(10:0/0:0); catalysed by Glycerol-3-phosphate acyltransferase (GPAM), glycerol-3-phosphate acyltransferase
3. LysoPA(10:0/0:0) + Pentadecanoyl-CoA => Coenzyme A + PA(10:0/15:0); catalysed by 1-Acyl-sn-glycerol-3-phosphate acyltransferase epsilon

Proteins
Glycerol-3-phosphate dehydrogenase [NAD(+)], cytoplasmic (GPD1, P21695); 1-Acyl-sn-glycerol-3-phosphate acyltransferase epsilon (AGPAT5, Q9NUQ2); Phosphatidate cytidylyltransferase 2 (CDS2, O95674); CDP-diacylglycerol--glycerol-3-phosphate 3-phosphatidyltransferase, mitochondrial (PGS1, Q32NB8); Phosphatidylglycerophosphatase and protein-tyrosine phosphatase 1 (PTPMT1, Q8WUK0); Cardiolipin synthase (CRLS1, Q9UJA2); Glycerol-3-phosphate acyltransferase

Genes in the diagram
GPAM

Metabolites
CDP-DG(10:0/15:0); Coenzyme A; Cytidine monophosphate; Cytidine triphosphate; Decanoyl-CoA; Dihydroxyacetone phosphate; Glycerol 3-phosphate; Hydrogen Ion; LysoPA(10:0/0:0); NAD; NADH; PA(10:0/15:0); Pentadecanoyl-CoA; PG(16:0/16:0); PGP(10:0/15:0); Phosphate; Pyrophosphate; Water

References
PMID 16678169, PMID 21173190, PMID 22409430, PMID 18238778, PMID 24549054, PMID 7772607, PMID 14702039, PMID 17974005